Lactobacillus crispatus strain UMNLC14 (Tjmoutinho/Lactobacillus): One carbon pool by folate
Organism: Lactobacillus crispatus
8 reactions and 5 genes.
The model file names no subsystems; reactions are grouped by the subsystem or pathway that their identifiers have in BiGG, VMH, KEGG or MetaCyc, so a group may be only a fragment of its pathway.

1. 5,10-methylenetetrahydrofolate:NADP+ oxidoreductase (rxn00907_c), EC 1.5.1.5
   NADP + 5-10-Methylenetetrahydrofolate ⇌ NADPH + 5-10-Methenyltetrahydrofolate  (cytosol)
   Genes: 47770__SBML_DOTOSBML_DOT__peg_._575 and 47770__SBML_DOTOSBML_DOT__peg_._575

2. 5,10-Methenyltetrahydrofolate 5-hydrolase(decyclizing) (rxn01211_c), EC 3.5.4.9
   H2O + 5-10-Methenyltetrahydrofolate ⇌ H+ + 10-Formyltetrahydrofolate  (cytosol)
   Genes: 47770__SBML_DOTOSBML_DOT__peg_._1721 or (47770__SBML_DOTOSBML_DOT__peg_._575 and 47770__SBML_DOTOSBML_DOT__peg_._575)

3. Formate:tetrahydrofolate ligase (ADP-forming) (rxn00690_c), EC 6.3.4.3
   ATP + Formate + Tetrahydrofolate ⇌ ADP + Phosphate + 10-Formyltetrahydrofolate  (cytosol)
   Genes: 47770__SBML_DOTOSBML_DOT__peg_._1721

4. 5-Formyltetrahydrofolate:L-glutamate N-formiminotransferase (rxn02283_c), EC 2.1.2.5
   L-Glutamate + 5-Formyltetrahydrofolate ⇌ H+ + Tetrahydrofolate + N-Formyl-L-glutamate  (cytosol)
   Genes: 47770__SBML_DOTOSBML_DOT__peg_._565

5. 5,6,7,8-Tetrahydrofolate:NADP+ oxidoreductase (rxn00686_c), EC 1.5.1.3
   NADP + Tetrahydrofolate ⇌ NADPH + H+ + Dihydrofolate  (cytosol)
   Genes: 47770__SBML_DOTOSBML_DOT__peg_._1554

6. Dihydrofolate:NADP+ oxidoreductase (rxn01602_c), EC 1.5.1.3
   NADP + Dihydrofolate ⇌ NADPH + H+ + Folate  (cytosol)
   Genes: 47770__SBML_DOTOSBML_DOT__peg_._1554

7. 5-Formyltetrahydrofolate cyclo-ligase (ADP-forming) (rxn01653_c), EC 6.3.3.2
   ATP + 5-Formyltetrahydrofolate → ADP + Phosphate + 5-10-Methenyltetrahydrofolate  (cytosol)
   Genes: 47770__SBML_DOTOSBML_DOT__peg_._1328

8. 5-methyltetrahydrofolate:NADP+ oxidoreductase (rxn00910_c), EC 1.5.1.20
   NADPH + H+ + 5-10-Methylenetetrahydrofolate → NADP + 5-Methyltetrahydrofolate  (cytosol)

Genes: 47770__SBML_DOTOSBML_DOT__peg_._575, 47770__SBML_DOTOSBML_DOT__peg_._565, 47770__SBML_DOTOSBML_DOT__peg_._1721, 47770__SBML_DOTOSBML_DOT__peg_._1328, 47770__SBML_DOTOSBML_DOT__peg_._1554